Propanoate metabolism in Lacticaseibacillus casei
Subsystem of Lactobacillus casei A2-362 (Tjmoutinho/Lactobacillus), a genome-scale metabolic model of Lacticaseibacillus casei. It holds 6 reactions and 10 genes.
The model file names no subsystems; reactions are grouped by the subsystem or pathway that their identifiers have in BiGG, VMH, KEGG or MetaCyc, so a group may be only a fragment of its pathway.

1. 3-oxopropanoate:NADP+ oxidoreductase (CoA-malonylating), EC 1.2.1.-, 1.2.1.18, 1.2.1.75
   NADP + CoA + 3-Oxopropanoate <-> NADPH + H+ + Malonyl-CoA  (cytosol)
   Genes: 1051653_._3_._peg_._105

2. ATP:propanoate phosphotransferase, EC 2.7.2.1, 2.7.2.15
   ATP + Propionate <-> ADP + Propionyl phosphate  (cytosol)
   Genes: 1051653_._3_._peg_._195 or 1051653_._3_._peg_._2343

3. propanoyl-CoA:phosphate propanoyltransferase, EC 2.3.1.-, 2.3.1.222, 2.3.1.8
   Phosphate + Propionyl-CoA <-> CoA + Propionyl phosphate  (cytosol)
   Genes: 1051653_._3_._peg_._965

4. (S)-Methylmalonyl-CoA hydrolase, EC 3.1.2.17
   H2O + D-methylmalonyl-CoA <-> CoA + H+ + Methylmalonate  (cytosol)
   Genes: 1051653_._3_._peg_._2092

5. 2-Hydroxybutyrate:NAD+ oxidoreductase, EC 1.1.1.27
   NAD + 2-Hydroxybutyrate <-> NADH + H+ + 2-Oxobutyrate  (cytosol)
   Genes: 1051653_._3_._peg_._1381 or 1051653_._3_._peg_._2719 or 1051653_._3_._peg_._2777 or 1051653_._3_._peg_._588

6. propanoyl-CoA:formate C-propanoyltransferase, EC 2.3.1.-, 2.3.1.54
   CoA + 2-Oxobutyrate <-> Formate + Propionyl-CoA  (cytosol)
   Genes: 1051653_._3_._peg_._1478